Path2Models BMID000000140650: Ascorbate and aldarate metabolism
Organism: Chloroflexus aurantiacus (strain ATCC 29364 / DSM 637 / Y-400-fl)
3 reactions and 3 genes.
The model assigns no subsystems; reactions are grouped by the KEGG pathway of their KEGG reaction, so a group may be only a fragment of its pathway. Arrows are two-way because the pipeline did not curate directions.

reaction | equation | compartment | EC | gene rule | PMID
MNXR5727_i: 2,5-dioxopentanoate:NADP+ 5-oxidoreductase | H2O + NADP(+) + 2,5-dioxopentanoate <=> 2 H(+) + 2-oxoglutarate + NADPH | intracellular | 1.2.1.-, 1.2.1.26, 1.2.1.3 | Chy400_1913 | -
MNXR24865_i: UDP-glucose:NAD+ 6-oxidoreductase | H2O + UDP-D-glucose(2-) + 2 NAD(+) <=> 3 H(+) + 2 NADH(2-) + UDP-alpha-D-glucuronate(3-) | intracellular | 1.1.1.22 | Chy400_3087 or MetaCyc_GHIY_3133_MONOMER | -
MNXR31570_i: D-Glucuronolactone:NAD+ oxidoreductase | 3 H(+) + NADH(2-) + D-glucarate <=> D-glucurono-6,3-lactone + 2 H2O + NAD(+) | intracellular | 1.2.1.3 | Chy400_1913 | -

Genes: Chy400_3087, MetaCyc_GHIY_3133_MONOMER, Chy400_1913